Organism: Homo sapiens
Category: Metabolic

Description:
A triglyceride (TG, triacylglycerol, TAG, or triacylglyceride) is an ester derived from glycerol and three fatty acids. Triglycerides are the main constituents of body fat in humans and other animals, as well as vegetable fat. They are also present in the blood to enable the bidirectional transference of adipose fat and blood glucose from the liver, and are a major component of human skin oils. (Wikipedia) De novo biosynthesis of triglycerides is also known as the phosphatidic acid pathway, and it is mainly associated with the liver and adipose tissue. All membrane-localized enzymes are coloured dark green in the image. First, dihydroxyacetone phosphate (or glycerone phosphate) from glycolysis is used by the cytosolic enzyme glycerol-3-phosphate dehydrogenase [NAD(+)] to synthesize sn-glycerol 3-phosphate. Second, the mitochondrial outer membrane enzyme glycerol-3-phosphate acyltransferase esterifies an acyl-group to the sn-1 position of sn-glycerol 3-phosphate to form 1-acyl-sn-glycerol 3-phosphate (lysophosphatidic acid or LPA). The next three steps are localized to the endoplasmic reticulum membrane. The enzyme 1-acyl-sn-glycerol-3-phosphate acyltransferase converts LPA into phosphatidic acid (1,2-diacyl-sn-glycerol 3-phosphate) by esterifying an acyl-group to the sn-2 position of the glycerol backbone. Next, magnesium-dependent phosphatidate phosphatase catalyzes the conversion of phosphatidic acid into diacylglycerol. Last, the enzyme diacylglycerol O-acyltransferase synthesizes triacylglycerol from diacylglycerol and a fatty acyl-CoA.

Reactions:
1. NADH + Dihydroxyacetone phosphate + Hydrogen Ion => NAD + Glycerol 3-phosphate; catalyst: Glycerol-3-phosphate dehydrogenase [NAD(+)], cytoplasmic (GPD1)
2. Oleoyl-CoA + Glycerol 3-phosphate => Coenzyme A + LPA(18:1(9Z)/0:0); catalyst: Glycerol-3-phosphate acyltransferase 1, mitochondrial (GPAM)
3. LPA(18:1(9Z)/0:0) + Eicosadienoyl-CoA => Coenzyme A + PA(18:1(9Z)/20:2(11Z,14Z)); catalyst: 1-acyl-sn-glycerol-3-phosphate acyltransferase alpha (AGPAT1)
4. Water + PA(18:1(9Z)/20:2(11Z,14Z)) => DG(18:1(9Z)/20:2(11Z,14Z)/0:0) + Phosphate; catalyst: Phosphatidate phosphatase LPIN1 (LPIN1)
5. DG(18:1(9Z)/20:2(11Z,14Z)/0:0) + Eicosadienoyl-CoA => Coenzyme A + TG(18:1(9Z)/20:2(11Z,14Z)/20:2(11Z,14Z)); catalyst: Diacylglycerol O-acyltransferase 1 (DGAT1)

Linked pathways:
Glycolysis via Dihydroxyacetone phosphate

Proteins:
Glycerol-3-phosphate acyltransferase 1, mitochondrial (GPAM, Q9HCL2); Glycerol-3-phosphate dehydrogenase [NAD(+)], cytoplasmic (GPD1, P21695); 1-acyl-sn-glycerol-3-phosphate acyltransferase alpha (AGPAT1, Q99943); Diacylglycerol O-acyltransferase 1 (DGAT1, O75907); Phosphatidate phosphatase LPIN1 (LPIN1, Q14693)

Metabolites:
Coenzyme A; DG(18:1(9Z)/20:2(11Z,14Z)/0:0); Dihydroxyacetone phosphate; Eicosadienoyl-CoA; Glycerol 3-phosphate; Hydrogen Ion; LPA(18:1(9Z)/0:0); NAD; NADH; Oleoyl-CoA; PA(18:1(9Z)/20:2(11Z,14Z)); Phosphate; TG(18:1(9Z)/20:2(11Z,14Z)/20:2(11Z,14Z)); Water

References:
PMID 18238778, PMID 21873652, PMID 16214399, PMID 8944226, PMID 24549054, PMID 7772607, PMID 14702039, PMID 17974005

Pathway: De Novo Triacylglycerol Biosynthesis TG(18:1(9Z)/20:2(11Z,14Z)/20:2(11Z,14Z)) (SMP0033164, PW034066)